# Cyanoamino acid metabolism - Klebsiella pneumoniae JM45
KEGG pathway kpj00460
Organism: Klebsiella pneumoniae JM45 (Prokaryotes > Bacteria > Enterobacteria > Klebsiella)
Derived from the reference map by orthology, which does not show that the pathway is active here.
Class: Metabolism > Metabolism of other amino acids

Reactions:
* L-Aspartate => L-Asparagine. ATP + L-Aspartate + Ammonia <=> AMP + Diphosphate + L-Asparagine (R00483, EC 6.3.1.1). Catalysed by aspartate--ammonia ligase: N559_5129.
* L-Asparagine => L-Aspartate. L-Asparagine + H2O <=> L-Aspartate + Ammonia (R00485, EC 3.5.1.1). Catalysed by L-asparaginase: N559_3081, N559_3129; L-asparaginase / beta-aspartyl-peptidase: N559_3470.
* 3-Cyano-L-alanine => gamma-Glutamyl-beta-cyanoalanine. 3-Cyano-L-alanine + L-Glutamate <=> gamma-Glutamyl-beta-cyanoalanine + H2O (R03970, EC 2.3.2.2). Catalysed by gamma-glutamyltranspeptidase / glutathione hydrolase: N559_0347.
* 3-Aminopropiononitrile => gamma-Glutamyl-beta-aminopropiononitrile. 3-Aminopropiononitrile + L-Glutamate <=> gamma-Glutamyl-beta-aminopropiononitrile + H2O (R03971, EC 2.3.2.2). Catalysed by gamma-glutamyltranspeptidase / glutathione hydrolase: N559_0347.
* Dhurrin => (S)-4-Hydroxymandelonitrile. Dhurrin + H2O <=> (S)-4-Hydroxymandelonitrile + beta-D-Glucose (R10035, EC 3.2.1.21). Catalysed by beta-glucosidase: N559_1688.
* Glycine <=> L-Serine. 5,10-Methylenetetrahydrofolate + Glycine + H2O <=> Tetrahydrofolate + L-Serine (R00945, EC 2.1.2.1). Catalysed by glycine hydroxymethyltransferase: N559_1378.
* Prunasin => Mandelonitrile. Prunasin + H2O <=> Mandelonitrile + D-Glucose (R02558, EC 3.2.1.21). Catalysed by beta-glucosidase: N559_1688.
* Amygdalin => Prunasin. Prunasin + D-Glucose <=> Amygdalin + H2O (R02985, EC 3.2.1.21). Catalysed by beta-glucosidase: N559_1688.
* Lotaustralin => (2R)-2-Hydroxy-2-methylbutanenitrile. Lotaustralin + H2O <=> (2R)-2-Hydroxy-2-methylbutanenitrile + beta-D-Glucose (R10039, EC 3.2.1.21). Catalysed by beta-glucosidase: N559_1688.
* Linamarin => Acetone cyanohydrin. Linamarin + H2O <=> Acetone cyanohydrin + beta-D-Glucose (R10040, EC 3.2.1.21). Catalysed by beta-glucosidase: N559_1688.
